Fatty acid activation in an organism or community that the file does not name
Subsystem of NausubeliERTm2 (maureencarey/paradigm), a genome-scale metabolic model of an organism or community that the file does not name. It holds 8 reactions and 1 gene.
The model file names no subsystems; reactions are grouped by the subsystem or pathway that their identifiers have in BiGG, VMH, KEGG or MetaCyc, so a group may be only a fragment of its pathway.

- ATP + Coenzyme A + Octadecanoate (n-C18:0) -> AMP + Diphosphate + Stearoyl-CoA (n-C18:0CoA) in the cytosol. Fatty acid  CoA ligase  octadecanoate (EC 6.2.1.3), encoded by NERG_02008-t26_1-p1.
- ATP + Coenzyme A + Linoleic acid (all cis C18:2) n-6 -> AMP + Linoleic coenzyme A + Diphosphate in the cytosol. Linoleic acid:CoA ligase (AMP-forming) (EC 6.2.1.3), encoded by NERG_02008-t26_1-p1.
- ATP + Coenzyme A + Octanoate (n-C8:0) -> AMP + Octanoyl-CoA (n-C8:0CoA) + Diphosphate in the cytosol. Fatty-acid--CoA ligase (octanoate) (EC 6.2.1.3), encoded by NERG_02008-t26_1-p1.
- ATP + Coenzyme A + Hexadecenoate (n-C16:1) -> AMP + Hexadecenoyl-CoA (n-C16:1CoA) + Diphosphate in the cytosol. Fatty acid  CoA ligase  hexadecenoate, encoded by NERG_02008-t26_1-p1.
- ATP + Coenzyme A + Gamma-linolenic acid -> AMP + Gamma-linolenoyl-CoA + Diphosphate in the cytosol. Gamma-Linolenic acid:CoA ligase (AMP-forming), encoded by NERG_02008-t26_1-p1.
- ATP + Coenzyme A + Hexadecanoate (n-C16:0) -> AMP + Palmitoyl-CoA (n-C16:0CoA) + Diphosphate in the cytosol. Fatty acid  CoA ligase  hexadecanoate (EC 6.2.1.3), encoded by NERG_02008-t26_1-p1.
- ATP + Coenzyme A + Octadecenoate (n-C18:1) -> AMP + Octadecenoyl-CoA (n-C18:1CoA) + Diphosphate in the cytosol. Fatty acid  CoA ligase  octadecenoate, encoded by NERG_02008-t26_1-p1.
- ATP + Coenzyme A + Alpha-Linolenic acid, C18:3, n-3 -> AMP + Alpha-Linolenoyl-CoA + Diphosphate in the cytosol. Alpha-Linolenic acid:CoA ligase (AMP-forming) (EC 6.2.1.3), encoded by NERG_02008-t26_1-p1.